Phospholipid Biosynthesis CL(14:1(9Z)/16:0/16:0/18:1(11Z)) (PW760256)

Organism: Escherichia coli
Category: Metabolic

Summary:
Phospholipids are membrane components in E. coli. The major phospholipids of E. coli are phosphatidylethanolamine, phosphatidylglycerol and cardiolipin. All phospholipids contain sn-glycerol-3-phosphate esterified with fatty acids at the sn-1 and sn-2 positions. The reaction starts from a glycerone phosphate (dihydroxyacetone phosphate) produced in glycolysis. The glycerone phosphate is transformed to a sn-glycerol 3-phosphate (glycerol 3 phosphate) by NADPH driven glycerol-3-phosphate dehydrogenase. Sn-glycerol 3-phosphate is transformed to a 1-acyl-sn-glycerol 3-phosphate(1-oleyl-2-lyso-phosphatidate , 1-palmitoylglycerol 3-phosphate , 1-stearoyl-sn-glycerol 3-phosphate). This can be achieve by a sn-glycerol-3-phosphate 1-0-acyltransferase that interacts either with a long-chain acyl-CoA or with an acyl-[acp]. The 1-acyl-sn-glycerol 3-phosphate is transformed into a 1,2-diacyl-sn-glycerol 3-phosphate through a 1-acylglycerol-3-phosphate O-acyltransferase. This compound is then converted into a CPD-diacylglycerol through a CTP (phosphatidate cytididyltransferase. CPD-diacylglycerol can be transformed either to a L-1-phosphatidylserine or a L-1-phosphatidylglycerol-phosphate through a phosphatidylserine synthase or a phosphatidylglycerophosphate synthase respectively. The L-1-phosphatidylserine transforms into L-1-phosphatidylethanolamine through a phosphatidylserine decarboxylase, o the other hand L-1-phosphatidylglycerol-phosphate gets transformed into a L-1-phosphatidyl-glycerol through a phosphatidylglycerophosphatase. These 2 products combines produce a cardiolipin and a ethanolamine. The L-1 phosphatidyl-glycerol can also interact with cardiolipin synthase resulting in a glycerol and a cardiolipin.

References:
PMID 26443744